AGORA2 Ralstonia pickettii OR214: Arginine and proline metabolism
Organism: Ralstonia pickettii OR214
22 reactions and 32 genes.

1. 5-deoxyadenosine nuclosidase (5DOAN)
   5-Deoxyadenosine + H2O => 5-deoxyribose + Adenine  (cytosol)

2. Trans-aconitate methyltransferase (ACONMT), EC 2.1.1.144
   trans-Aconitate + S-Adenosyl-L-methionine => E-3-carboxy-2-pentenedioate 6-methyl ester + S-Adenosyl-L-homocysteine  (cytosol)
   Genes: OR214_RS26370

3. acetylornithine transaminase (ACOTA), EC 2.6.1.11
   N(2)-acetyl-L-ornithine + 2-Oxoglutarate <=> 2-acetamido-5-oxopentanoate + L-glutamate  (cytosol)
   Genes: OR214_RS15665

4. glutamate 5-kinase (GLU5K), EC 2.7.2.11
   ATP + L-glutamate => ADP + L-Glutamate 5-phosphate  (cytosol)
   Genes: OR214_RS17845

5. Glutamate-5-semialdehyde dehydrogenase, reversible (G5SDr), EC 1.2.1.41
   L-Glutamate 5-phosphate + H+ + NADPH <=> L-Glutamate 5-semialdehyde + NADP+ + phosphate  (cytosol)
   Genes: OR214_RS17425

6. ornithine transacetylase (ORNTAC), EC 2.3.1.35
   N(2)-acetyl-L-ornithine + L-glutamate <=> N-acetyl-L-glutamate(2-) + Ornithine  (cytosol)
   Genes: OR214_RS17920

7. acetylglutamate kinase (ACGK), EC 2.7.2.8
   N-acetyl-L-glutamate(2-) + ATP => N-acetyl-L-gamma-glutamyl phosphate(3-) + ADP  (cytosol)
   Genes: OR214_RS05700

8. ornithine transaminase (ORNTA), EC 2.6.1.13
   2-Oxoglutarate + Ornithine => L-Glutamate 5-semialdehyde + L-glutamate  (cytosol)
   Genes: OR214_RS23855

9. Adenosylmethionine Decarboxylase (ADMDC), EC 4.1.1.50
   S-Adenosyl-L-methionine + H+ => S-Adenosylmethioninamine + CO2  (cytosol)
   Genes: OR214_RS04175

10. allophanate hydrolase (ALPHNH), EC 3.5.1.54
   Allophanate + H2O + 3 H+ => 2 CO2 + 2 Ammonium  (cytosol)
   Genes: OR214_RS12300 and OR214_RS12295

11. arginine decarboxylase (ARGDC), EC 4.1.1.19
   L-arginine + H+ => agmatinium(2+) + CO2  (cytosol)
   Genes: OR214_RS16010

12. L-Erythro-4-Hydroxyglutamate:2-Oxoglutarate Aminotransferase (EHGLAT), EC 2.6.1.1
   2-Oxoglutarate + erythro-4-hydroxy-L-glutamate(1-) => 4-hydroxy-2-oxoglutarate(2-) + L-glutamate  (cytosol)
   Genes: OR214_RS06225 or OR214_RS03455 or OR214_RS14145 or OR214_RS08990 or OR214_RS07685 or OR214_RS01415 or OR214_RS24890 or OR214_RS09625

13. 2-dehydro-3-deoxy-phosphogluconate aldolase (DDPGA), EC 4.1.2.14
   4-hydroxy-2-oxoglutarate(2-) <=> glyoxylate + Pyruvate  (cytosol)
   Genes: OR214_RS03855 and OR214_RS03855

14. methylthioadenosine nucleosidase (MTAN), EC 3.2.2.16
   5-Methylthioadenosine + H2O => 5-Methylthio-D-ribose + Adenine  (cytosol)
   Genes: OR214_RS05360 and OR214_RS05360

15. L-ProlineNADP+ 5-oxidoreductase (P5CRyr), EC 1.5.1.2
   NADP+ + L-proline <=> 1-Pyrroline-5-carboxylate + 2 H+ + NADPH  (cytosol)
   Genes: OR214_RS14600

16. L-Proline,2-oxoglutarate:oxygen oxidoreductase (4-hydroxylating) (PAOOX), EC 1.14.11.2
   2-Oxoglutarate + O2 + L-proline => trans-4-hydroxy-L-proline + CO2 + Succinate  (cytosol)
   Genes: OR214_RS17820

17. Proline dehydrogenase (trans-4-Hydroxy-L-proline) (PROD3), EC 1.5.99.8
   trans-4-hydroxy-L-proline + FAD <=> L-1-Pyrroline-3-hydroxy-5-carboxylate + FADH2 + H+  (cytosol)
   Genes: OR214_RS06825

18. L-ProlineNAD+ 5-Oxidoreductase (PRO1x), EC 1.5.1.2, 1.5.99.8
   NAD+ + L-proline => 1-Pyrroline-5-carboxylate + 2 H+ + NADH  (cytosol)
   Genes: OR214_RS14600

19. Proline Dehydrogenase (PROD2), EC 1.5.-.-, 1.5.99.8
   FAD + L-proline => 1-Pyrroline-5-carboxylate + FADH2 + H+  (cytosol)
   Genes: OR214_RS06825

20. Spermidine acetyltransferase (SPMDAT1), EC 2.3.1.57
   Acetyl-CoA + Spermidine => N(1)-acetylspermidinium(2+) + CoA + H+  (cytosol)
   Genes: OR214_RS03495

21. Spermidine acetyltransferase (N8) (SPMDAT2), EC 2.3.1.57, 2.6.1.29
   Acetyl-CoA + Spermidine => CoA + H+ + N(8)-acetylspermidinium(2+)  (cytosol)
   Genes: OR214_RS03495

22. urease (UREA), EC 3.5.1.5
   H2O + 2 H+ + Urea => CO2 + 2 Ammonium  (cytosol)
   Genes: (OR214_RS11680 and OR214_RS11665 and OR214_RS11670) or (OR214_RS11660 and OR214_RS11655 and OR214_RS11650 and OR214_RS11685)